One subsystem of Lactobacillus plantarum subsp. plantarum ATCC 14917 (Tjmoutinho/Lactobacillus), a genome-scale metabolic model of Lactiplantibacillus plantarum subsp. plantarum ATCC 14917 = JCM 1149 = CGMCC 1.2437: 7 reactions and 5 genes.
The model file names no subsystems; reactions are grouped by the subsystem or pathway that their identifiers have in BiGG, VMH, KEGG or MetaCyc, so a group may be only a fragment of its pathway.

1. UDP-N-acetylmuramoyl-L-alanyl-D-glutamate:L-lysine gamma-ligase (ADP-forming), EC 6.3.2.7
   ATP + L-Lysine + UDP-N-acetylmuramoyl-L-alanyl-D-glutamate <-> ADP + Phosphate + H+ + UDP-N-acetylmuramoyl-L-alanyl-D-glutamyl-L-lysine  (cytosol)
   Genes: 525338_._3_._peg_._2470

2. Undecaprenyl-diphosphate phosphohydrolase, EC 3.6.1.27
   H2O + Bactoprenyl diphosphate -> Phosphate + 2 H+ + Undecaprenylphosphate  (cytosol)
   Genes: 525338_._3_._peg_._461

3. UDPMurAc(oyl-L-Ala-D-gamma-Glu-L-Lys-D-Ala-D-Ala):undecaprenyl-phosphate phospho-N-acetylmuramoyl-pentapeptide-transferase, EC 2.7.8.13
   Undecaprenylphosphate + UDPMurAc(oyl-L-Ala-D-gamma-Glu-L-Lys-D-Ala-D-Ala) <-> UMP + MurAc(oyl-L-Ala-D-gamma-Glu-L-Lys-D-Ala-D-Ala)-diphospho- undecaprenol  (cytosol)
   Genes: 525338_._3_._peg_._1834

4. UDP-N-acetylmuramoyl-L-alanyl-gamma-D-glutamyl-meso-2,6-diaminopimeloyl-D-alanyl-D-alanine:undecaprenyl-phosphate phospho-N-acetylmuramoyl-pentapeptide-transferase, EC 2.7.8.13
   Undecaprenylphosphate + UDP-N-acetylmuramoyl-L-alanyl-D-glutamyl-6-carboxy-L-lysyl-D-alanyl- D-alanine <-> UMP + Undecaprenyl-diphospho-N-acetylmuramoyl-L-alanyl-D-glutamyl-meso-2-6-diaminopimeloyl-D-alanyl-D-alanine  (cytosol)
   Genes: 525338_._3_._peg_._1834

5. UDP-N-acetyl-D-glucosamine:undecaprenyl-diphospho-N-acetylmuramoyl-L-alanyl-gamma-D-glutamyl-meso-2,6-diaminopimeloyl-D-alanyl-D-alanine 4-beta-N-acetylglucosaminlytransferase, EC 2.4.1.227
   UDP-N-acetylglucosamine + Undecaprenyl-diphospho-N-acetylmuramoyl-L-alanyl-D-glutamyl-meso-2-6-diaminopimeloyl-D-alanyl-D-alanine <-> UDP + Undecaprenyl-diphospho-N-acetylmuramoyl--N-acetylglucosamine-L-ala-D-glu-meso-2-6-diaminopimeloyl-D-ala-D-ala  (cytosol)
   Genes: 525338_._3_._peg_._1836

6. UDP-N-acetyl-D-glucosamine:N-acetyl-alpha-D-muramyl(oyl-L-Ala-gamma-D-Glu-L-Lys-D-Ala-D-Ala)-diphosphoundecaprenol 4-beta-N-acetylglucosaminlytransferase, EC 2.4.1.227
   UDP-N-acetylglucosamine + MurAc(oyl-L-Ala-D-gamma-Glu-L-Lys-D-Ala-D-Ala)-diphospho- undecaprenol <-> UDP + Undecaprenyl-diphospho-N-acetylmuramoyl-(N-acetylglucosamine)-L-alanyl-gamma-D-glutamyl-L-lysyl-D-alanyl-D-alanine  (cytosol)
   Genes: 525338_._3_._peg_._1836

7. Undecaprenyl-diphospho-N-acetylmuramoyl-(N-acetylglucosamine)-L-alanyl-gamma-D-glutamyl-L-lysyl-D-alanyl-D-alanine:ammonia ligase (ADP-forming), EC 6.3.5.-
   ATP + NH3 + Undecaprenyl-diphospho-N-acetylmuramoyl-(N-acetylglucosamine)-L-alanyl-gamma-D-glutamyl-L-lysyl-D-alanyl-D-alanine -> ADP + Phosphate + H+ + Undecaprenyl-diphospho-N-acetylmuramoyl-(N-acetylglucosamine)-L-alanyl-D-isoglutaminyl-L-lysyl-D-alanyl-D-alanine  (cytosol)
   Genes: 525338_._3_._peg_._2460

Genes: 525338_._3_._peg_._1836, 525338_._3_._peg_._1834, 525338_._3_._peg_._2470, 525338_._3_._peg_._2460, 525338_._3_._peg_._461

Subsystem: Peptidoglycan biosynthesis